AGORA2 Parabacteroides merdae CL09T00C40: Glutamate metabolism
Organism: Parabacteroides merdae CL09T00C40
8 reactions and 13 genes.
Reactions are grouped by the subsystem they have in other AGORA2 strains.

reaction | equation | compartment | EC | gene rule | PMID
GLUR: glutamate racemase | D-Glutamate ⇌ L-glutamate | cytoplasm | 5.1.1.3 | HMPREF1078_RS11250 | -
GLNS: Glutamine Synthetase | ATP + L-glutamate + Ammonium → ADP + L-glutamine + proton + hydrogenphosphate | cytoplasm | 6.3.1.2 | HMPREF1078_RS01220 or HMPREF1078_RS10925 or HMPREF1078_RS13480 | -
GLUN: glutaminase | L-glutamine + Water → L-glutamate + Ammonium | cytoplasm | 1.4.1.13, 1.4.7.1, 3.5.1.2, 3.5.1.38, 4.3.3.6, 6.3.4.2, 6.3.5.2, 6.3.5.4, 6.3.5.5 | HMPREF1078_RS06390 or HMPREF1078_RS01210 | -
GLUDC: Glutamate Decarboxylase | L-glutamate + proton → 4-Aminobutanoate + Carbon dioxide | cytoplasm | 4.1.1.15 | HMPREF1078_RS06395 | -
GLUDy: glutamate dehydrogenase (NADP) | L-glutamate + Water + Nicotinamide adenine dinucleotide phosphate ⇌ 2-Oxoglutarate + proton + Nicotinamide adenine dinucleotide phosphate - reduced + Ammonium | cytoplasm | 1.4.1.4 | HMPREF1078_RS13375 or HMPREF1078_RS13320 | -
GLUOX: L-Glutamate:NADP+ oxidoreductase (transaminating) | 2 L-glutamate + Nicotinamide adenine dinucleotide phosphate ⇌ 2-Oxoglutarate + L-glutamine + proton + Nicotinamide adenine dinucleotide phosphate - reduced | cytoplasm | 1.4.1.13 | HMPREF1078_RS01270 and (HMPREF1078_RS11400 or HMPREF1078_RS01265) | -
P5CD: 1-pyrroline-5-carboxylate dehydrogenase | 1-Pyrroline-5-carboxylate + 2 Water + Nicotinamide adenine dinucleotide → L-glutamate + proton + Nicotinamide adenine dinucleotide - reduced | cytoplasm | 1.5.1.12 | HMPREF1078_RS10630 | -
PUTA3: 1-pyrroline-5-carboxylate dehydrogenase | L-Glutamate 5-semialdehyde + Water + Nicotinamide adenine dinucleotide → L-glutamate + 2 proton + Nicotinamide adenine dinucleotide - reduced | cytoplasm | 1.5.1.12 | HMPREF1078_RS10630 | -